acyl-[acyl-carrier protein] thioesterase pathway in an organism or community that the file does not name
Subsystem of C_symbiosum (DriesClose/Validation-PaRMMoSaHN), a genome-scale metabolic model of an organism or community that the file does not name. It holds 6 reactions and 2 genes.

reaction | equation | compartment | EC | gene rule | PMID
rxn06556_c0: Dodecanoyl-[acyl-carrier-protein] hydrolase | H2O + Dodecanoyl-ACP → H+ + ACP + ddca | cytosol | 3.1.2.21 | NOEMGP_01235 or NOEMGP_14025 | -
rxn08433_c0: fatty-acyl-ACP hydrolase | H2O + Decanoyl-ACP → H+ + ACP + Decanoate | cytosol | 3.1.2.14 | - | -
rxn08434_c0: fatty-acyl-ACP hydrolase | H2O + Myristoyl-ACP → H+ + ACP + Myristic acid | cytosol | 3.1.2.14 | - | -
rxn08438_c0: fatty-acyl-ACP hydrolase | H2O + Octanoyl-ACP → H+ + ACP + octanoate | cytosol | 3.1.2.14 | - | -
rxn09456_c0: fatty-acyl-ACP hydrolase | H2O + Octadecanoyl-ACP → H+ + ACP + ocdca | cytosol | 3.1.2.14 | - | -
rxn34724_c0: RXN-9548 | H2O + Stearoyl-[acyl-carrier protein] → H+ + ACP + ocdca | cytosol | 3.1.2.14 | - | -

Genes: NOEMGP_01235, NOEMGP_14025